One subsystem of Roseibacterium-elongatum (paromita98/RECONSTRUCTION-OF-GENOME-SCALE-METABOLIC-MODEL), a genome-scale metabolic model of Roseicyclus elongatus: 3 reactions and 1 gene.

1. rxn04674, EC 2.1.1.163
   S-Adenosyl-L-methionine + Demethylphylloquinone → H+ + S-Adenosyl-homocysteine + Vitamin K1  (cytosol)
   Genes: NZ_CP004372_1_1295038_1295823

2. S-adenosylmethione:2-demthylmenaquinole methyltransferase (menaquinone 8), EC 2.1.1.163
   S-Adenosyl-L-methionine + 2-Demethylmenaquinol 8 → H+ + S-Adenosyl-homocysteine + Menaquinol 8  (cytosol)
   Genes: NZ_CP004372_1_1295038_1295823

3. RXN-9220, EC 2.1.1.163
   S-Adenosyl-L-methionine + 2-[(2E,6E,10E,14E,18E)-3,7,11,15,19,23-hexamethyltetracosa-2,6,10,14,18,22-hexaen-1-yl]naphthalene-1,4-diol → H+ + S-Adenosyl-homocysteine + Menaquinol6  (cytosol)
   Genes: NZ_CP004372_1_1295038_1295823

Subsystem: menaquinol-8 biosynthesis